A KEGG organism pathway
Organism: Lacipirellula parvula (Prokaryotes > Bacteria > Planctomycetota > Lacipirellula) (part 2 of 2)
The steps and any description are KEGG's general ones. This genome's genes are matched to them by orthology.

Further reactions:
- Malonyl-CoA <=> Dodecanoyl-[acyl-carrier protein]. Malonyl-CoA + Acetyl-CoA <=> Dodecanoyl-[acyl-carrier protein] (R11671). Catalysed by 3-oxoacyl-[acyl-carrier protein] reductase: PLANPX_0927, PLANPX_0974, PLANPX_3742, PLANPX_4277, PLANPX_5067, PLANPX_5117, PLANPX_5368, PLANPX_5635; enoyl-[acyl-carrier protein] reductase I: PLANPX_2051, PLANPX_3130; [acyl-carrier-protein] S-malonyltransferase: PLANPX_5066.
- L-Aspartate <=> Oxaloacetate. L-Aspartate + 2-Oxoglutarate <=> Oxaloacetate + L-Glutamate (R00355, EC 2.6.1.1). Catalysed by aspartate aminotransferase: PLANPX_5791.
- Glycerone phosphate <=> sn-Glycerol 1-phosphate. sn-Glycerol 1-phosphate + NAD+ <=> Glycerone phosphate + NADH + H+ (R05679, EC 1.1.1.261). Catalysed by glycerol-1-phosphate dehydrogenase [NAD(P)+]: PLANPX_0087.
- Glycerone phosphate <=> sn-Glycerol 1-phosphate. sn-Glycerol 1-phosphate + NADP+ <=> Glycerone phosphate + NADPH + H+ (R05680, EC 1.1.1.261). Catalysed by glycerol-1-phosphate dehydrogenase [NAD(P)+]: PLANPX_0087.
- Pyruvate <=> Phosphoenolpyruvate. ATP + Pyruvate <=> ADP + Phosphoenolpyruvate (R00200, EC 2.7.1.40). Catalysed by pyruvate kinase: PLANPX_3717.
- Pyruvate <=> Acetyl-CoA. Pyruvate + CoA + NAD+ <=> Acetyl-CoA + CO2 + NADH + H+ (R00209, EC 1.2.1.104). Catalysed by pyruvate dehydrogenase E1 component: PLANPX_5954; dihydrolipoyl dehydrogenase: PLANPX_5953; pyruvate dehydrogenase E2 component (dihydrolipoyllysine-residue acetyltransferase): PLANPX_3328, PLANPX_5956.
- Pyruvate <=> Acetyl-CoA. 2 Reduced ferredoxin + Acetyl-CoA + CO2 + 2 H+ <=> 2 Oxidized ferredoxin + Pyruvate + CoA (R01196, EC 1.2.7.11). Catalysed by 2-oxoglutarate/2-oxoacid ferredoxin oxidoreductase subunit alpha: PLANPX_0011; 2-oxoglutarate/2-oxoacid ferredoxin oxidoreductase subunit beta: PLANPX_0010.
- Oxaloacetate <=> Phosphoenolpyruvate. GTP + Oxaloacetate <=> GDP + Phosphoenolpyruvate + CO2 (R00431, EC 4.1.1.32). Catalysed by phosphoenolpyruvate carboxykinase (GTP): PLANPX_0568.
- Oxaloacetate <=> Phosphoenolpyruvate. ITP + Oxaloacetate <=> IDP + Phosphoenolpyruvate + CO2 (R00726, EC 4.1.1.32). Catalysed by phosphoenolpyruvate carboxykinase (GTP): PLANPX_0568.
- 4-Coumarate <=> 4-Hydroxystyrene. 4-Coumarate <=> 4-Hydroxystyrene + CO2 (R02952, EC 4.1.1.102). Catalysed by flavin prenyltransferase: PLANPX_4479.
- Dopamine <=> 3,4-Dihydroxyphenylacetaldehyde. Dopamine + H2O + Oxygen <=> 3,4-Dihydroxyphenylacetaldehyde + Ammonia + Hydrogen peroxide (R04300, EC 1.4.3.4). Catalysed by monoamine oxidase: PLANPX_4021.
- L-Tyrosine <=> 3-(4-Hydroxyphenyl)pyruvate. L-Tyrosine + 2-Oxoglutarate <=> 3-(4-Hydroxyphenyl)pyruvate + L-Glutamate (R00734, EC 2.6.1.1, 2.6.1.9). Catalysed by aspartate aminotransferase: PLANPX_5791; histidinol-phosphate aminotransferase: PLANPX_3665.
- Dimethylallyl diphosphate <=> tRNA containing 6-isopentenyladenosine. Dimethylallyl diphosphate + tRNA adenine <=> Diphosphate + tRNA containing 6-isopentenyladenosine (R01122, EC 2.5.1.75). Catalysed by tRNA dimethylallyltransferase: PLANPX_1249.
- Dimethylallyl diphosphate <=> 1-Hydroxy-2-methyl-2-butenyl 4-diphosphate. Dimethylallyl diphosphate + 2 Oxidized ferredoxin + H2O <=> 1-Hydroxy-2-methyl-2-butenyl 4-diphosphate + 2 Reduced ferredoxin + 2 H+ (R08210, EC 1.17.7.4). Catalysed by 4-hydroxy-3-methylbut-2-en-1-yl diphosphate reductase: PLANPX_4574.
- Chorismate <=> 3-[(1-Carboxyvinyl)oxy]benzoate. Chorismate <=> 3-[(1-Carboxyvinyl)oxy]benzoate + H2O (R10666, EC 4.2.1.151). Catalysed by chorismate dehydratase: PLANPX_3100.
- 3-[(1-Carboxyvinyl)oxy]benzoate <=> 6-Amino-6-deoxyfutalosine. S-Adenosyl-L-methionine + 3-[(1-Carboxyvinyl)oxy]benzoate + H2O <=> 6-Amino-6-deoxyfutalosine + L-Methionine + HCO3- (R10667, EC 2.5.1.120). Catalysed by aminodeoxyfutalosine synthase: PLANPX_4481.
- Dehypoxanthine futalosine <=> Cyclic dehypoxanthine futalosine. Dehypoxanthine futalosine + S-Adenosyl-L-methionine <=> Cyclic dehypoxanthine futalosine + 5'-Deoxyadenosine + L-Methionine (R08588, EC 1.21.98.1). Catalysed by cyclic dehypoxanthinyl futalosine synthase: PLANPX_3099.
- Cyclic dehypoxanthine futalosine <=> 1,4-Dihydroxy-6-naphthoate. Cyclic dehypoxanthine futalosine <=> 1,4-Dihydroxy-6-naphthoate + Glycerone (R08589, EC 4.1.99.29). Catalysed by 5,8-dihydroxy-2-naphthoate synthase: PLANPX_1484.
- Menaquinone <=> Menaquinol. Menaquinone + H+ + NADH <=> Menaquinol + NAD+ (R02964, EC 1.6.5.2). Catalysed by NAD(P)H dehydrogenase (quinone): PLANPX_0240.
- 6-Amino-6-deoxyfutalosine <=> Futalosine. 6-Amino-6-deoxyfutalosine + H2O <=> Futalosine + Ammonia (R10695, EC 3.5.4.40). Catalysed by aminodeoxyfutalosine deaminase: PLANPX_3096.
- Phylloquinol <=> Phylloquinone. Phylloquinone + NADH + H+ <=> Phylloquinol + NAD+ (R03816, EC 1.6.5.2). Catalysed by NAD(P)H dehydrogenase (quinone): PLANPX_0240.
- (S)-2-Acetolactate <=> (R)-Acetoin. (S)-2-Acetolactate <=> (R)-Acetoin + CO2 (R02948, EC 4.1.1.5). Catalysed by acetolactate decarboxylase: PLANPX_2163.
- 2-Oxoglutarate <=> Succinyl-CoA. 2 Reduced ferredoxin + Succinyl-CoA + CO2 + 2 H+ <=> 2 Oxidized ferredoxin + 2-Oxoglutarate + CoA (R01197, EC 1.2.7.11, 1.2.7.3). Catalysed by 2-oxoglutarate/2-oxoacid ferredoxin oxidoreductase subunit alpha: PLANPX_0011; 2-oxoglutarate/2-oxoacid ferredoxin oxidoreductase subunit beta: PLANPX_0010.
- 2-Oxoglutarate <=> Succinyl-CoA. 2-Oxoglutarate + CoA + NAD+ <=> Succinyl-CoA + CO2 + NADH + H+ (R08549, EC 1.2.1.105). Catalysed by 2-oxoglutarate dehydrogenase E1 component: PLANPX_4513; dihydrolipoyl dehydrogenase: PLANPX_5953; 2-oxoglutarate dehydrogenase E2 component (dihydrolipoamide succinyltransferase): PLANPX_4512.
- L-Glutamate <=> 2-Oxoglutarate. 2 L-Glutamate + NADP+ <=> L-Glutamine + 2-Oxoglutarate + NADPH + H+ (R00114, EC 1.4.1.13). Catalysed by glutamate synthase (NADPH) large chain: PLANPX_0133; glutamate synthase (NADPH) small chain: PLANPX_0135.
- L-Glutamate <=> L-Glutamyl 5-phosphate. ATP + L-Glutamate <=> ADP + L-Glutamyl 5-phosphate (R00239, EC 2.7.2.11). Catalysed by glutamate 5-kinase: PLANPX_4995.
- L-Glutamate <=> N-Acetyl-L-glutamate. Acetyl-CoA + L-Glutamate <=> CoA + N-Acetyl-L-glutamate (R00259, EC 2.3.1.1). Catalysed by glutamate N-acetyltransferase / amino-acid N-acetyltransferase: PLANPX_2079.
- N-Acetyl-L-glutamate <=> N-Acetyl-L-glutamate 5-phosphate. ATP + N-Acetyl-L-glutamate <=> ADP + N-Acetyl-L-glutamate 5-phosphate (R02649, EC 2.7.2.8). Catalysed by acetylglutamate kinase: PLANPX_1397.
- Uroporphyrinogen I <=> Coproporphyrinogen I. Uroporphyrinogen I <=> Coproporphyrinogen I + 4 CO2 (R04972, EC 4.1.1.37). Catalysed by uroporphyrinogen decarboxylase: PLANPX_5935.
- Coproporphyrinogen III <=> Coproporphyrin III. Coproporphyrinogen III + 3 Oxygen <=> Coproporphyrin III + 3 Hydrogen peroxide (R04178, EC 1.3.3.15). Catalysed by protoporphyrinogen/coproporphyrinogen III oxidase: PLANPX_0887.
- Protoporphyrin <=> Magnesium protoporphyrin. ATP + Protoporphyrin + Magnesium cation + H2O <=> ADP + Orthophosphate + Magnesium protoporphyrin + 2 H+ (R03877, EC 6.6.1.1). Catalysed by magnesium chelatase subunit I: PLANPX_5544.
- Heme <=> Heme O. Heme + H2O + trans,trans-Farnesyl diphosphate <=> Heme O + Diphosphate (R07411, EC 2.5.1.141). Catalysed by heme o synthase: PLANPX_4636.
- 3-Phospho-D-glycerate <=> 3-Phospho-D-glyceroyl phosphate. ATP + 3-Phospho-D-glycerate <=> ADP + 3-Phospho-D-glyceroyl phosphate (R01512, EC 2.7.2.3). Catalysed by phosphoglycerate kinase: PLANPX_1455.
- 3-Phospho-D-glycerate <=> 3-Phosphonooxypyruvate. 3-Phospho-D-glycerate + NAD+ <=> 3-Phosphonooxypyruvate + NADH + H+ (R01513, EC 1.1.1.95). Catalysed by D-3-phosphoglycerate dehydrogenase / 2-oxoglutarate reductase: PLANPX_1019, PLANPX_3332, PLANPX_4483.
- L-Serine <=> Pyruvate. L-Serine <=> Pyruvate + Ammonia (R00220, EC 4.3.1.17, 4.3.1.19). Catalysed by L-serine dehydratase: PLANPX_0776; threonine dehydratase: PLANPX_0404.
- O-Phospho-L-serine <=> 3-Phosphonooxypyruvate. O-Phospho-L-serine + 2-Oxoglutarate <=> 3-Phosphonooxypyruvate + L-Glutamate (R04173, EC 2.6.1.52). Catalysed by phosphoserine aminotransferase: PLANPX_4482.
- L-Cystathionine <=> L-Cysteine. L-Cystathionine + H2O <=> L-Cysteine + Ammonia + 2-Oxobutanoate (R01001, EC 4.4.1.1). Catalysed by cystathionine gamma-lyase: PLANPX_2294.
- L-Homocysteine <=> L-Methionine. 5-Methyltetrahydrofolate + L-Homocysteine <=> Tetrahydrofolate + L-Methionine (R00946, EC 2.1.1.13). Catalysed by 5-methyltetrahydrofolate--homocysteine methyltransferase: PLANPX_4722.
- 2-(2'-Methylthio)ethylmalic acid <=> 3-(2'-Methylthio)ethylmalic acid (R08620, EC 4.2.1.170). Catalysed by 3-isopropylmalate/(R)-2-methylmalate dehydratase large subunit: PLANPX_4904.
- 2-Oxo-5-methylthiopentanoic acid <=> Homomethionine. 2-Oxo-5-methylthiopentanoic acid + L-Amino acid <=> Homomethionine + 2-Oxo acid (R08622, EC 2.6.1.-). Catalysed by branched-chain amino acid aminotransferase: PLANPX_1762, PLANPX_1809, PLANPX_4384.
- L-Homocysteine <=> L-Methionine. 5-Methyltetrahydropteroyltri-L-glutamate + L-Homocysteine <=> Tetrahydropteroyltri-L-glutamate + L-Methionine (R04405, EC 2.1.1.14). Catalysed by 5-methyltetrahydropteroyltriglutamate--homocysteine methyltransferase: PLANPX_2909.
- D-Glycerate <=> 2-Phospho-D-glycerate. D-Glycerate + ATP <=> 2-Phospho-D-glycerate + ADP (R08572, EC 2.7.1.165). Catalysed by glycerate 2-kinase: PLANPX_1745.
- 2-Phospho-D-glycerate <=> Phosphoenolpyruvate. 2-Phospho-D-glycerate <=> Phosphoenolpyruvate + H2O (R00658, EC 4.2.1.11). Catalysed by enolase 1/2/3: PLANPX_4698.
- 2-Phospho-D-glycerate <=> 3-Phospho-D-glycerate (R01518, EC 5.4.2.12). Catalysed by 2,3-bisphosphoglycerate-independent phosphoglycerate mutase: PLANPX_1285, PLANPX_5561.
- Ammonia <=> L-Glutamine. L-Glutamine + H2O <=> L-Glutamate + Ammonia (R00256, EC 3.5.1.2, 6.3.5.5). Catalysed by glutaminase: PLANPX_4255; carbamoyl-phosphate synthase large subunit: PLANPX_6105; carbamoyl-phosphate synthase small subunit: PLANPX_1338; phosphoribosylformylglycinamidine synthase subunit PurQ / glutaminase: PLANPX_0880.
- L-Proline <=> (S)-1-Pyrroline-5-carboxylate. L-Proline + NAD+ <=> (S)-1-Pyrroline-5-carboxylate + NADH + H+ (R01248, EC 1.5.1.2). Catalysed by pyrroline-5-carboxylate reductase: PLANPX_4679.
- L-Proline <=> (S)-1-Pyrroline-5-carboxylate. L-Proline + NADP+ <=> (S)-1-Pyrroline-5-carboxylate + NADPH + H+ (R01251, EC 1.5.1.2). Catalysed by pyrroline-5-carboxylate reductase: PLANPX_4679.
- L-Proline <=> (S)-1-Pyrroline-5-carboxylate. L-Proline + Quinone <=> (S)-1-Pyrroline-5-carboxylate + Hydroquinone (R01253, EC 1.5.5.2). Catalysed by RHH-type transcriptional regulator, proline utilization regulon repressor / proline dehydrogenase / delta 1-pyrroline-5-carboxylate dehydrogenase: PLANPX_0008.
- ATP + Glycerol <=> ADP + sn-Glycerol 3-phosphate (R00847, EC 2.7.1.30). Catalysed by glycerol kinase: PLANPX_0083.
- Links D-Glyceraldehyde and D-Glycerate. D-Glyceraldehyde + NAD+ + H2O <=> D-Glycerate + NADH + H+ (R01752, EC 1.2.1.3). Catalysed by aldehyde dehydrogenase (NAD+): PLANPX_1962.
- CDP-diacylglycerol <=> Phosphatidylserine. CDP-diacylglycerol + L-Serine <=> CMP + Phosphatidylserine (R01800, EC 2.7.8.8). Catalysed by CDP-diacylglycerol---serine O-phosphatidyltransferase: PLANPX_4604.
- Phosphatidylserine <=> Phosphatidylethanolamine. Phosphatidylserine <=> Phosphatidylethanolamine + CO2 (R02055, EC 4.1.1.65). Catalysed by phosphatidylserine decarboxylase: PLANPX_4603.
- Phosphatidate <=> CDP-diacylglycerol. CTP + Phosphatidate <=> Diphosphate + CDP-diacylglycerol (R01799, EC 2.7.7.41). Catalysed by phosphatidate cytidylyltransferase: PLANPX_1346, PLANPX_3127, PLANPX_5333.
- Phosphatidate <=> 1-Acyl-sn-glycerol 3-phosphate. Phosphatidate + CoA <=> 1-Acyl-sn-glycerol 3-phosphate + Acyl-CoA (R02241, EC 2.3.1.51). Catalysed by 1-acyl-sn-glycerol-3-phosphate acyltransferase: PLANPX_5522.
- Phosphatidylcholine <=> 1,2-Diacyl-sn-glycerol. Phosphatidylcholine + H2O <=> 1,2-Diacyl-sn-glycerol + Choline phosphate (R01312, EC 3.1.4.3). Catalysed by phospholipase C: PLANPX_3757.
- 1,2-Diacyl-sn-glycerol <=> Phosphatidate. ATP + 1,2-Diacyl-sn-glycerol <=> ADP + Phosphatidate (R02240, EC 2.7.1.107). Catalysed by diacylglycerol kinase (ATP): PLANPX_4292.
- Phosphatidylethanolamine <=> 1,2-Diacyl-sn-glycerol. Phosphatidylethanolamine + H2O <=> 1,2-Diacyl-sn-glycerol + Ethanolamine phosphate (R02052, EC 3.1.4.3). Catalysed by phospholipase C: PLANPX_3757.
- Phosphatidylethanolamine <=> Phosphatidyl-N-methylethanolamine. S-Adenosyl-L-methionine + Phosphatidylethanolamine <=> S-Adenosyl-L-homocysteine + Phosphatidyl-N-methylethanolamine (R02056, EC 2.1.1.17). Catalysed by phosphatidylethanolamine/phosphatidyl-N-methylethanolamine N-methyltransferase: PLANPX_1387.
- Phosphatidyl-N-methylethanolamine <=> Phosphatidyl-N-dimethylethanolamine. S-Adenosyl-L-methionine + Phosphatidyl-N-methylethanolamine <=> S-Adenosyl-L-homocysteine + Phosphatidyl-N-dimethylethanolamine (R03424, EC 2.1.1.71). Catalysed by phosphatidylethanolamine/phosphatidyl-N-methylethanolamine N-methyltransferase: PLANPX_1387.
- Phosphatidyl-N-dimethylethanolamine <=> Phosphatidylcholine. S-Adenosyl-L-methionine + Phosphatidyl-N-dimethylethanolamine <=> S-Adenosyl-L-homocysteine + Phosphatidylcholine (R01320, EC 2.1.1.71). Catalysed by phosphatidylethanolamine/phosphatidyl-N-methylethanolamine N-methyltransferase: PLANPX_1387.
- ADP <=> ATP. ATP + NDP <=> ADP + Nucleoside triphosphate (R00331, EC 2.7.4.6). Catalysed by nucleoside-diphosphate kinase: PLANPX_2807.
- L-Glutamate 5-semialdehyde <=> L-Glutamyl 5-phosphate. L-Glutamate 5-semialdehyde + Orthophosphate + NADP+ <=> L-Glutamyl 5-phosphate + NADPH + H+ (R03313, EC 1.2.1.41). Catalysed by glutamate-5-semialdehyde dehydrogenase: PLANPX_1354.
- N-Acetyl-L-glutamate 5-semialdehyde <=> N-Acetyl-L-glutamate 5-phosphate. N-Acetyl-L-glutamate 5-semialdehyde + Orthophosphate + NADP+ <=> N-Acetyl-L-glutamate 5-phosphate + NADPH + H+ (R03443, EC 1.2.1.38). Catalysed by N-acetyl-gamma-glutamyl-phosphate reductase: PLANPX_2080.
- S-Adenosylmethioninamine + Putrescine <=> Spermidine. S-Adenosylmethioninamine + Putrescine <=> 5'-Methylthioadenosine + Spermidine (R01920, EC 2.5.1.16). Catalysed by spermidine synthase: PLANPX_1016.
- sn-Glycerol 3-phosphate <=> Glycerone phosphate. sn-Glycerol 3-phosphate + FAD <=> Glycerone phosphate + FADH2 (R00848, EC 1.1.5.3). Catalysed by glycerol-3-phosphate dehydrogenase: PLANPX_0092.
- D-Ribulose 5-phosphate <=> D-Xylulose 5-phosphate (R01529, EC 5.1.3.1). Catalysed by ribulose-phosphate 3-epimerase: PLANPX_0302, PLANPX_2510.
- 2-Polyprenyl-6-methoxy-1,4-benzoquinone <=> 2-Polyprenyl-3-methyl-6-methoxy-1,4-benzoquinone. 2-Polyprenyl-6-methoxy-1,4-benzoquinone + S-Adenosyl-L-methionine <=> 2-Polyprenyl-3-methyl-6-methoxy-1,4-benzoquinone + S-Adenosyl-L-homocysteine (R08774). Catalysed by demethylmenaquinone methyltransferase / 2-methoxy-6-polyprenyl-1,4-benzoquinol methylase: PLANPX_4478.
- D-Fructose 6-phosphate <=> D-Fructose 1,6-bisphosphate. ATP + D-Fructose 6-phosphate <=> ADP + D-Fructose 1,6-bisphosphate (R00756, EC 2.7.1.11). Catalysed by 6-phosphofructokinase 1: PLANPX_0149; ATP-dependent phosphofructokinase / diphosphate-dependent phosphofructokinase: PLANPX_1431, PLANPX_4610.
- D-Fructose 1,6-bisphosphate <=> Glycerone phosphate + D-Glyceraldehyde 3-phosphate (R01068, EC 4.1.2.13). Catalysed by fructose-bisphosphate aldolase, class II: PLANPX_5985.
- D-Glyceraldehyde 3-phosphate <=> Glycerone phosphate (R01015, EC 5.3.1.1). Catalysed by triosephosphate isomerase (TIM): PLANPX_2087.
- D-Glyceraldehyde 3-phosphate <=> 3-Phospho-D-glyceroyl phosphate. D-Glyceraldehyde 3-phosphate + Orthophosphate + NAD+ <=> 3-Phospho-D-glyceroyl phosphate + NADH + H+ (R01061, EC 1.2.1.12). Catalysed by glyceraldehyde 3-phosphate dehydrogenase (phosphorylating): PLANPX_1071.
- D-Glyceraldehyde 3-phosphate + D-Fructose 6-phosphate <=> D-Erythrose 4-phosphate + D-Xylulose 5-phosphate. D-Fructose 6-phosphate + D-Glyceraldehyde 3-phosphate <=> D-Erythrose 4-phosphate + D-Xylulose 5-phosphate (R01067, EC 2.2.1.1). Catalysed by transketolase: PLANPX_3093, PLANPX_3935.
- D-Glyceraldehyde 3-phosphate + Sedoheptulose 7-phosphate <=> D-Xylulose 5-phosphate + D-Ribose 5-phosphate. Sedoheptulose 7-phosphate + D-Glyceraldehyde 3-phosphate <=> D-Ribose 5-phosphate + D-Xylulose 5-phosphate (R01641, EC 2.2.1.1). Catalysed by transketolase: PLANPX_3093, PLANPX_3935.
- D-Ribose 5-phosphate <=> 5-Phospho-alpha-D-ribose 1-diphosphate. ATP + D-Ribose 5-phosphate <=> AMP + 5-Phospho-alpha-D-ribose 1-diphosphate (R01049, EC 2.7.6.1). Catalysed by ribose-phosphate pyrophosphokinase: PLANPX_1399, PLANPX_5229.
- D-Ribose 5-phosphate <=> D-Ribulose 5-phosphate (R01056, EC 5.3.1.6). Catalysed by ribose 5-phosphate isomerase B: PLANPX_1526, PLANPX_1665.
- D-Glyceraldehyde 3-phosphate + Sedoheptulose 7-phosphate <=> D-Erythrose 4-phosphate + D-Fructose 6-phosphate. Sedoheptulose 7-phosphate + D-Glyceraldehyde 3-phosphate <=> D-Erythrose 4-phosphate + D-Fructose 6-phosphate (R08575, EC 2.2.1.2). Catalysed by transaldolase: PLANPX_1041.
- D-Fructose 6-phosphate <=> D-Fructose 1,6-bisphosphate. D-Fructose 1,6-bisphosphate + H2O <=> D-Fructose 6-phosphate + Orthophosphate (R00762, EC 3.1.3.11). Catalysed by fructose-1,6-bisphosphatase II: PLANPX_3311.
- D-Fructose 6-phosphate <=> D-Fructose 1,6-bisphosphate. Diphosphate + D-Fructose 6-phosphate <=> Orthophosphate + D-Fructose 1,6-bisphosphate (R00764, EC 2.7.1.90). Catalysed by ATP-dependent phosphofructokinase / diphosphate-dependent phosphofructokinase: PLANPX_1431, PLANPX_4610.
- 2-Oxoadipate <=> Glutaryl-CoA. 2-Oxoadipate + CoA + NAD+ <=> Glutaryl-CoA + CO2 + NADH + H+ (R01933, EC 1.2.1.-). Catalysed by dihydrolipoyl dehydrogenase: PLANPX_5953; 2-oxoglutarate dehydrogenase E2 component (dihydrolipoamide succinyltransferase): PLANPX_4512.
- Indole <=> L-Tryptophan. L-Serine + Indole <=> L-Tryptophan + H2O (R00674, EC 4.2.1.20). Catalysed by tryptophan synthase alpha chain: PLANPX_0617; tryptophan synthase beta chain: PLANPX_0619.
- L-Arginine <=> L-Citrulline. L-Arginine + H2O <=> L-Citrulline + Ammonia (R00552, EC 3.5.3.6). Catalysed by arginine deiminase: PLANPX_4706.
- L-Arginine <=> Agmatine. L-Arginine <=> Agmatine + CO2 (R00566, EC 4.1.1.19). Catalysed by arginine decarboxylase: PLANPX_5498.
- Isocitrate <=> Oxalosuccinate. Isocitrate + NADP+ <=> Oxalosuccinate + NADPH + H+ (R01899, EC 1.1.1.42). Catalysed by isocitrate dehydrogenase: PLANPX_1939.
- Oxalosuccinate <=> 2-Oxoglutarate. Oxalosuccinate <=> 2-Oxoglutarate + CO2 (R00268, EC 1.1.1.42). Catalysed by isocitrate dehydrogenase: PLANPX_1939.
- (S)-Malate <=> Fumarate. (S)-Malate <=> Fumarate + H2O (R01082, EC 4.2.1.2). Catalysed by fumarate hydratase, class II: PLANPX_0284, PLANPX_2434.
- D-Glucose 1-phosphate <=> alpha-D-Glucose 6-phosphate (R00959, EC 5.4.2.2). Catalysed by phosphoglucomutase: PLANPX_1824.
- alpha-D-Glucose 6-phosphate <=> beta-D-Glucose 6-phosphate (R02739, EC 5.3.1.9). Catalysed by glucose-6-phosphate isomerase: PLANPX_5560.
- beta-D-Glucose 6-phosphate <=> D-Glucono-1,5-lactone 6-phosphate. beta-D-Glucose 6-phosphate + NADP+ <=> D-Glucono-1,5-lactone 6-phosphate + NADPH + H+ (R02736, EC 1.1.1.363, 1.1.1.49). Catalysed by glucose-6-phosphate 1-dehydrogenase: PLANPX_4602.
- D-Glucono-1,5-lactone 6-phosphate <=> 6-Phospho-D-gluconate. D-Glucono-1,5-lactone 6-phosphate + H2O <=> 6-Phospho-D-gluconate (R02035, EC 3.1.1.31). Catalysed by 6-phosphogluconolactonase: PLANPX_3505.
- 6-Phospho-D-gluconate <=> D-Ribulose 5-phosphate. 6-Phospho-D-gluconate + NADP+ <=> D-Ribulose 5-phosphate + CO2 + NADPH + H+ (R01528, EC 1.1.1.44). Catalysed by 6-phosphogluconate dehydrogenase: PLANPX_4601.
- 6-Phospho-D-gluconate <=> D-Ribulose 5-phosphate. 6-Phospho-D-gluconate + NAD+ <=> D-Ribulose 5-phosphate + CO2 + NADH + H+ (R10221, EC 1.1.1.343). Catalysed by 6-phosphogluconate dehydrogenase: PLANPX_4601.
- beta-D-Glucose 6-phosphate <=> D-Glucono-1,5-lactone 6-phosphate. beta-D-Glucose 6-phosphate + NAD+ <=> D-Glucono-1,5-lactone 6-phosphate + NADH + H+ (R10907, EC 1.1.1.363). Catalysed by glucose-6-phosphate 1-dehydrogenase: PLANPX_4602.
- alpha-D-Glucose 6-phosphate <=> beta-D-Fructose 6-phosphate (R02740, EC 5.3.1.9). Catalysed by glucose-6-phosphate isomerase: PLANPX_5560.
- alpha-D-Glucose 6-phosphate <=> D-Fructose 6-phosphate (R13199, EC 5.3.1.9). Catalysed by glucose-6-phosphate isomerase: PLANPX_5560.
- D-Glucose 1-phosphate <=> D-Glucose 6-phosphate (R08639, EC 5.4.2.2). Catalysed by phosphoglucomutase: PLANPX_1824.
- D-Glucose 6-phosphate <=> D-Glucose. ATP + D-Glucose <=> ADP + D-Glucose 6-phosphate (R00299, EC 2.7.1.2). Catalysed by glucokinase: PLANPX_0587, PLANPX_2179.
- D-Glucono-1,5-lactone <=> D-Gluconic acid. D-Glucono-1,5-lactone + H2O <=> D-Gluconic acid (R01519, EC 3.1.1.17). Catalysed by gluconolactonase: PLANPX_3312, PLANPX_5447.
- D-Glucose <=> D-Glucono-1,5-lactone. D-Glucose + Ubiquinone <=> D-Glucono-1,5-lactone + Ubiquinol (R06620, EC 1.1.5.2). Catalysed by quinoprotein glucose dehydrogenase: PLANPX_0789.
- D-Glucose 6-phosphate <=> D-Fructose 6-phosphate (R00771, EC 5.3.1.9). Catalysed by glucose-6-phosphate isomerase: PLANPX_5560.
- D-Glucose 6-phosphate <=> 1D-myo-Inositol 3-phosphate (R07324, EC 5.5.1.4). Catalysed by myo-inositol-1-phosphate synthase: PLANPX_5793.
- 1D-myo-Inositol 3-phosphate <=> myo-Inositol. 1D-myo-Inositol 3-phosphate + H2O <=> myo-Inositol + Orthophosphate (R01187, EC 3.1.3.25). Catalysed by myo-inositol-1(or 4)-monophosphatase: PLANPX_0895.
- Starch <=> D-Glucose 1-phosphate. Starch + Orthophosphate <=> Amylose + D-Glucose 1-phosphate (R02111, EC 2.4.1.1). Catalysed by glycogen phosphorylase: PLANPX_5128; 4-alpha-glucanotransferase: PLANPX_5787.
- O-Succinyl-L-homoserine <=> Succinate + L-Cystathionine. O-Succinyl-L-homoserine + L-Cysteine <=> L-Cystathionine + Succinate (R03260, EC 2.5.1.48). Catalysed by cystathionine gamma-synthase: PLANPX_0606, PLANPX_2292.
- Succinate <=> Succinyl-CoA. ATP + Succinate + CoA <=> ADP + Orthophosphate + Succinyl-CoA (R00405, EC 6.2.1.5). Catalysed by succinyl-CoA synthetase alpha subunit: PLANPX_2631; succinyl-CoA synthetase beta subunit: PLANPX_2630.
- Succinate <=> Fumarate. Quinone + Succinate <=> Hydroquinone + Fumarate (R02164, EC 1.3.5.1). Catalysed by succinate dehydrogenase flavoprotein subunit: PLANPX_0247; succinate dehydrogenase iron-sulfur subunit: PLANPX_0244; succinate dehydrogenase cytochrome b subunit: PLANPX_0248.
- L-Threonine <=> Glycine. L-Threonine <=> Glycine + Acetaldehyde (R00751, EC 4.1.2.48). Catalysed by threonine aldolase: PLANPX_1525, PLANPX_3667.
- L-Threonine <=> 2-Oxobutanoate. L-Threonine <=> 2-Oxobutanoate + Ammonia (R00996, EC 4.3.1.19). Catalysed by threonine dehydratase: PLANPX_0404.
- Fe-coproporphyrin III <=> Coproporphyrin III. Fe-coproporphyrin III + 2 H+ <=> Coproporphyrin III + Fe2+ (R11329, EC 4.99.1.9). Catalysed by protoporphyrin/coproporphyrin ferrochelatase: PLANPX_2232.
- Aminofructose 6-phosphate <=> Iminoerythrose 4-phosphate. Aminofructose 6-phosphate + D-Ribose 5-phosphate <=> Iminoerythrose 4-phosphate + Sedoheptulose 7-phosphate (R06590, EC 2.2.1.1). Catalysed by transketolase: PLANPX_3093, PLANPX_3935.
- AMP <=> ADP. ATP + AMP <=> 2 ADP (R00127, EC 2.7.4.3). Catalysed by adenylate kinase: PLANPX_5994.
- IMP <=> 1-(5'-Phosphoribosyl)-5-formamido-4-imidazolecarboxamide. IMP + H2O <=> 1-(5'-Phosphoribosyl)-5-formamido-4-imidazolecarboxamide (R01127, EC 3.5.4.10). Catalysed by phosphoribosylaminoimidazolecarboxamide formyltransferase / IMP cyclohydrolase: PLANPX_0254.
- IMP <=> Xanthosine 5'-phosphate. IMP + NAD+ + H2O <=> Xanthosine 5'-phosphate + NADH + H+ (R01130, EC 1.1.1.205). Catalysed by IMP dehydrogenase: PLANPX_4954.
- Xanthosine 5'-phosphate <=> Xanthine. Xanthosine 5'-phosphate + Diphosphate <=> Xanthine + 5-Phospho-alpha-D-ribose 1-diphosphate (R02142, EC 2.4.2.8). Catalysed by hypoxanthine phosphoribosyltransferase: PLANPX_1979.
- Xanthosine 5'-phosphate <=> Xanthosine. Xanthosine 5'-phosphate + H2O <=> Xanthosine + Orthophosphate (R02719, EC 3.1.3.5). Catalysed by 5'-nucleotidase: PLANPX_0349; 5'/3'-nucleotidase: PLANPX_4691.
- Xanthosine <=> Xanthine. Xanthosine + Orthophosphate <=> Xanthine + alpha-D-Ribose 1-phosphate (R02297, EC 2.4.2.1). Catalysed by purine-nucleoside phosphorylase: PLANPX_1986, PLANPX_1987.
- L-Asparagine <=> L-Aspartate. L-Asparagine + H2O <=> L-Aspartate + Ammonia (R00485, EC 3.5.1.1). Catalysed by L-asparaginase / beta-aspartyl-peptidase: PLANPX_2483.
- Sulfate <=> Adenylyl sulfate. ATP + Sulfate <=> Diphosphate + Adenylyl sulfate (R00529, EC 2.7.7.4). Catalysed by bifunctional enzyme CysN/CysC: PLANPX_0184; sulfate adenylyltransferase subunit 2: PLANPX_0185; sulfate adenylyltransferase: PLANPX_0837.
- N-Acetylornithine <=> L-Ornithine. N-Acetylornithine + H2O <=> Acetate + L-Ornithine (R00669, EC 3.5.1.16). Catalysed by acetylornithine deacetylase: PLANPX_5036.
- (S)-Lactate <=> Pyruvate. (S)-Lactate + NAD+ <=> Pyruvate + NADH + H+ (R00703, EC 1.1.1.27). Catalysed by L-lactate dehydrogenase: PLANPX_6053.
- Ethanol <=> Acetaldehyde. Ethanol + NADP+ <=> Acetaldehyde + NADPH + H+ (R00746, EC 1.1.1.2). Catalysed by alcohol/geraniol dehydrogenase (NADP+): PLANPX_4105; alcohol dehydrogenase (NADP+): PLANPX_1543.
- Ethanol <=> Acetaldehyde. Ethanol + NAD+ <=> Acetaldehyde + NADH + H+ (R00754, EC 1.1.1.1). Catalysed by alcohol dehydrogenase, propanol-preferring: PLANPX_1627, PLANPX_2762.
- 5-Phosphoribosylamine <=> 5-Phospho-alpha-D-ribose 1-diphosphate. 5-Phosphoribosylamine + Diphosphate + L-Glutamate <=> L-Glutamine + 5-Phospho-alpha-D-ribose 1-diphosphate + H2O (R01072, EC 2.4.2.14). Catalysed by amidophosphoribosyltransferase: PLANPX_4151.
- L-Leucine <=> 4-Methyl-2-oxopentanoate. L-Leucine + 2-Oxoglutarate <=> 4-Methyl-2-oxopentanoate + L-Glutamate (R01090, EC 2.6.1.42). Catalysed by branched-chain amino acid aminotransferase: PLANPX_1762, PLANPX_1809, PLANPX_4384.
- alpha-D-Glucose <=> beta-D-Glucose (R01602, EC 5.1.3.3). Catalysed by aldose 1-epimerase: PLANPX_2012, PLANPX_2189.
- beta-D-Glucose <=> beta-D-Glucose 6-phosphate. ATP + beta-D-Glucose <=> ADP + beta-D-Glucose 6-phosphate (R01600, EC 2.7.1.2). Catalysed by glucokinase: PLANPX_0587, PLANPX_2179.
- beta-D-Glucose <=> beta-D-Glucose 6-phosphate. Polyphosphate + beta-D-Glucose <=> Polyphosphate + beta-D-Glucose 6-phosphate (R02187, EC 2.7.1.63). Catalysed by polyphosphate glucokinase: PLANPX_1881.
- Apo-[acyl-carrier protein] <=> Acyl-carrier protein. CoA + Apo-[acyl-carrier protein] <=> Adenosine 3',5'-bisphosphate + Acyl-carrier protein (R01625, EC 2.7.8.7). Catalysed by holo-[acyl-carrier protein] synthase: PLANPX_2267.
- alpha-D-Glucose <=> alpha-D-Glucose 6-phosphate. ATP + alpha-D-Glucose <=> ADP + alpha-D-Glucose 6-phosphate (R01786, EC 2.7.1.2). Catalysed by glucokinase: PLANPX_0587, PLANPX_2179.
- (S)-3-Hydroxybutanoyl-CoA <=> Acetoacetyl-CoA. (S)-3-Hydroxybutanoyl-CoA + NAD+ <=> Acetoacetyl-CoA + NADH + H+ (R01975, EC 1.1.1.35). Catalysed by 3-hydroxyacyl-CoA dehydrogenase / enoyl-CoA hydratase / 3-hydroxybutyryl-CoA epimerase / enoyl-CoA isomerase: PLANPX_6167.
- alpha-D-Glucose <=> alpha-D-Glucose 6-phosphate. Polyphosphate + alpha-D-Glucose <=> Polyphosphate + alpha-D-Glucose 6-phosphate (R02189, EC 2.7.1.63). Catalysed by polyphosphate glucokinase: PLANPX_1881.
- N-Acetylornithine <=> N-Acetyl-L-glutamate 5-semialdehyde. N-Acetylornithine + 2-Oxoglutarate <=> N-Acetyl-L-glutamate 5-semialdehyde + L-Glutamate (R02283, EC 2.6.1.11). Catalysed by acetylornithine/N-succinyldiaminopimelate aminotransferase: PLANPX_1396.
- Prunasin <=> Mandelonitrile. Prunasin + H2O <=> Mandelonitrile + D-Glucose (R02558, EC 3.2.1.21). Catalysed by beta-glucosidase: PLANPX_2701.
- Prunasin <=> Amygdalin. Prunasin + D-Glucose <=> Amygdalin + H2O (R02985, EC 3.2.1.21). Catalysed by beta-glucosidase: PLANPX_2701.
- (S)-3-Hydroxybutanoyl-CoA <=> Crotonoyl-CoA. (S)-3-Hydroxybutanoyl-CoA <=> Crotonoyl-CoA + H2O (R03026, EC 4.2.1.17). Catalysed by 3-hydroxyacyl-CoA dehydrogenase / enoyl-CoA hydratase / 3-hydroxybutyryl-CoA epimerase / enoyl-CoA isomerase: PLANPX_6167.
- 5-Phosphoribosylamine <=> 5'-Phosphoribosylglycinamide. ATP + 5-Phosphoribosylamine + Glycine <=> ADP + Orthophosphate + 5'-Phosphoribosylglycinamide (R04144, EC 6.3.4.13). Catalysed by phosphoribosylamine---glycine ligase: PLANPX_4650.
- 5'-Phosphoribosylglycinamide <=> 5'-Phosphoribosyl-N-formylglycinamide. 10-Formyltetrahydrofolate + 5'-Phosphoribosylglycinamide <=> Tetrahydrofolate + 5'-Phosphoribosyl-N-formylglycinamide (R04325, EC 2.1.2.2). Catalysed by phosphoribosylglycinamide formyltransferase 1: PLANPX_2514.
- 5'-Phosphoribosyl-N-formylglycinamide <=> 2-(Formamido)-N1-(5'-phosphoribosyl)acetamidine. ATP + 5'-Phosphoribosyl-N-formylglycinamide + L-Glutamine + H2O <=> ADP + Orthophosphate + 2-(Formamido)-N1-(5'-phosphoribosyl)acetamidine + L-Glutamate (R04463, EC 6.3.5.3). Catalysed by phosphoribosylformylglycinamidine synthase subunit PurQ / glutaminase: PLANPX_0880; phosphoribosylformylglycinamidine synthase subunit PurSL: PLANPX_0881.
- 2-(Formamido)-N1-(5'-phosphoribosyl)acetamidine <=> Aminoimidazole ribotide. ATP + 2-(Formamido)-N1-(5'-phosphoribosyl)acetamidine <=> ADP + Orthophosphate + Aminoimidazole ribotide (R04208, EC 6.3.3.1). Catalysed by phosphoribosylformylglycinamidine cyclo-ligase: PLANPX_2497.
- Aminoimidazole ribotide <=> 5-Carboxyamino-1-(5-phospho-D-ribosyl)imidazole. ATP + Aminoimidazole ribotide + HCO3- <=> ADP + Orthophosphate + 5-Carboxyamino-1-(5-phospho-D-ribosyl)imidazole (R07404, EC 6.3.4.18). Catalysed by 5-(carboxyamino)imidazole ribonucleotide synthase: PLANPX_0260.
- 5-Carboxyamino-1-(5-phospho-D-ribosyl)imidazole <=> 1-(5-Phospho-D-ribosyl)-5-amino-4-imidazolecarboxylate (R07405, EC 5.4.99.18). Catalysed by 5-(carboxyamino)imidazole ribonucleotide mutase: PLANPX_0261.
- 1-(5-Phospho-D-ribosyl)-5-amino-4-imidazolecarboxylate <=> 1-(5'-Phosphoribosyl)-5-amino-4-(N-succinocarboxamide)-imidazole. ATP + 1-(5-Phospho-D-ribosyl)-5-amino-4-imidazolecarboxylate + L-Aspartate <=> ADP + Orthophosphate + 1-(5'-Phosphoribosyl)-5-amino-4-(N-succinocarboxamide)-imidazole (R04591, EC 6.3.2.6). Catalysed by phosphoribosylaminoimidazole-succinocarboxamide synthase: PLANPX_4944.
- 1-(5'-Phosphoribosyl)-5-amino-4-(N-succinocarboxamide)-imidazole <=> 1-(5'-Phosphoribosyl)-5-amino-4-imidazolecarboxamide. 1-(5'-Phosphoribosyl)-5-amino-4-(N-succinocarboxamide)-imidazole <=> Fumarate + 1-(5'-Phosphoribosyl)-5-amino-4-imidazolecarboxamide (R04559, EC 4.3.2.2). Catalysed by adenylosuccinate lyase: PLANPX_4711.
- 1-(5'-Phosphoribosyl)-5-amino-4-imidazolecarboxamide <=> 1-(5'-Phosphoribosyl)-5-formamido-4-imidazolecarboxamide. 10-Formyltetrahydrofolate + 1-(5'-Phosphoribosyl)-5-amino-4-imidazolecarboxamide <=> Tetrahydrofolate + 1-(5'-Phosphoribosyl)-5-formamido-4-imidazolecarboxamide (R04560, EC 2.1.2.3). Catalysed by phosphoribosylaminoimidazolecarboxamide formyltransferase / IMP cyclohydrolase: PLANPX_0254.
- (2S,3S)-3-Hydroxy-2-methylbutanoyl-CoA <=> 2-Methylacetoacetyl-CoA. (2S,3S)-3-Hydroxy-2-methylbutanoyl-CoA + NAD+ <=> 2-Methylacetoacetyl-CoA + NADH + H+ (R04203, EC 1.1.1.35). Catalysed by 3-hydroxyacyl-CoA dehydrogenase / enoyl-CoA hydratase / 3-hydroxybutyryl-CoA epimerase / enoyl-CoA isomerase: PLANPX_6167.
- (2S,3S)-3-Hydroxy-2-methylbutanoyl-CoA <=> 2-Methylbut-2-enoyl-CoA. (2S,3S)-3-Hydroxy-2-methylbutanoyl-CoA <=> 2-Methylbut-2-enoyl-CoA + H2O (R04204, EC 4.2.1.17). Catalysed by 3-hydroxyacyl-CoA dehydrogenase / enoyl-CoA hydratase / 3-hydroxybutyryl-CoA epimerase / enoyl-CoA isomerase: PLANPX_6167.
- 2-Octaprenyl-6-methoxy-1,4-benzoquinone <=> 2-Octaprenyl-3-methyl-6-methoxy-1,4-benzoquinone. 2-Octaprenyl-6-methoxy-1,4-benzoquinone + S-Adenosyl-L-methionine <=> 2-Octaprenyl-3-methyl-6-methoxy-1,4-benzoquinone + S-Adenosyl-L-homocysteine (R04990). Catalysed by demethylmenaquinone methyltransferase / 2-methoxy-6-polyprenyl-1,4-benzoquinol methylase: PLANPX_4478.
- D-Fructose <=> D-Fructose 6-phosphate. ATP + D-Fructose <=> ADP + D-Fructose 6-phosphate (R00760, EC 2.7.1.4). Catalysed by fructokinase: PLANPX_2560.
- Sucrose <=> D-Fructose. Sucrose + H2O <=> D-Fructose + D-Glucose (R00801, EC 3.2.1.20). Catalysed by alpha-glucosidase: PLANPX_2951.
- (S)-3-Methyl-2-oxopentanoic acid + Enzyme N6-(lipoyl)lysine <=> [Dihydrolipoyllysine-residue (2-methylpropanoyl)transferase] S-(2-methylbutanoyl)dihydrolipoyllysine + CO2 (R04225, EC 1.2.4.4). Catalysed by 2-oxoisovalerate dehydrogenase E1 component: PLANPX_3329.
- Enzyme N6-(dihydrolipoyl)lysine + NAD+ <=> Enzyme N6-(lipoyl)lysine + NADH + H+ (R07618, EC 1.8.1.4). Catalysed by dihydrolipoyl dehydrogenase: PLANPX_5953.

Other genes on the map:
- PLANPX_1312: pyruvate phosphate dikinase [K01006; EC 2.7.9.1]
- PLANPX_2343: hypothetical protein [K28013; EC 4.3.1.12]

Name of this pathway: Biosynthesis of secondary metabolites - Lacipirellula parvula
KEGG pathway lpav01110

Modules complete in this genome:
- Lysine biosynthesis, DAP aminotransferase pathway, aspartate => lysine (M00527)
- Valine/isoleucine biosynthesis, pyruvate => valine / 2-oxobutanoate => isoleucine (M00019)
- Cysteine biosynthesis, serine => cysteine (M00021)
- Shikimate pathway, phosphoenolpyruvate + erythrose-4P => chorismate (M00022)
- Histidine biosynthesis, PRPP => histidine (M00026)
- Heme biosynthesis, plants and bacteria, glutamate => heme (M00121)
- Trehalose biosynthesis, D-glucose-1P => trehalose (M00565)
- Leucine biosynthesis, 2-oxoisovalerate => 2-oxoisocaproate (M00432)
- dTDP-L-Rha biosynthesis, Glc-1P => dTDP-L-Rha (M00793)
- Ornithine-ammonia cycle (M00978)
